One subsystem of ecoli_k12_genome (kshitijtandon/fisabio-gapseq-workshop), a genome-scale metabolic model of an organism or community that the file does not name: 4 reactions and 2 genes.

reaction | equation | compartment | EC | gene rule | PMID
alpha-ribazole 5-phosphate phosphatase | H2O + alpha-Ribazole 5'-phosphate → Phosphate + alpha-Ribazole | cytosol | 3.1.3.73 | NP_415171.1 | -
Adenosylcobalamin 5'-phosphate synthase | alpha-Ribazole + Adenosylcobinamide-GDP ⇌ H+ + GMP + Calomide | cytosol | 2.7.8.26 | NP_416496.1 | -
adenosylcobinamide-GDP ribazoletransferase | Adenosylcobinamide-GDP + N1-(5-Phospho-alpha-D-ribosyl)-5-hydroxybenzimidazole → H+ + GMP + Coalpha-[alpha-(5-hydroxybenzimidazolyl)]-Cobeta-adenosylcobamide 5'-phosphate | cytosol | 2.7.8.26 | NP_416496.1 | -
adenosylcobalamin/?-ribazole phosphatase | H2O + Coalpha-[alpha-(5-hydroxybenzimidazolyl)]-Cobeta-adenosylcobamide 5'-phosphate → Phosphate + Coalpha-[alpha-(5-hydroxybenzimidazolyl)]-Cobeta-adenosylcobamide | cytosol | 3.1.3.73 | NP_415171.1 | -

Genes: NP_415171.1, NP_416496.1

Subsystem: phenyl adenosylcobamide biosynthesis from adenosylcobinamide-GDP